A KEGG organism pathway
Organism: Pseudomonas putida HB3267 (Prokaryotes > Bacteria > other Gammaproteobacteria > Pseudomonas)
Projected from a reference pathway through KEGG orthologs, so not all of it need apply to this organism.

Reaction sequence 1
(1) Acetyl-[acyl-carrier protein] + Malonyl-[acyl-carrier protein] => Acetoacetyl-[acp]. Acetyl-[acyl-carrier protein] + Malonyl-[acyl-carrier protein] <=> Acetoacetyl-[acp] + CO2 + Acyl-carrier protein (R04355, EC 2.3.1.179, 2.3.1.41). Catalysed by 3-oxoacyl-[acyl-carrier-protein] synthase I: B479_17795; 3-oxoacyl-[acyl-carrier-protein] synthase II: B479_12050, B479_12045, B479_07490.
(2) Acetoacetyl-[acp] <=> (3R)-3-Hydroxybutanoyl-[acyl-carrier protein]. (3R)-3-Hydroxybutanoyl-[acyl-carrier protein] + NADP+ <=> Acetoacetyl-[acp] + NADPH + H+ (R04533, EC 1.1.1.100). Catalysed by 3-oxoacyl-[acyl-carrier protein] reductase: fabG (B479_03415), B479_12060, fabG (B479_07480), fabG (B479_07205).
(3) (3R)-3-Hydroxybutanoyl-[acyl-carrier protein] <=> But-2-enoyl-[acyl-carrier protein]. (3R)-3-Hydroxybutanoyl-[acyl-carrier protein] <=> But-2-enoyl-[acyl-carrier protein] + H2O (R04428, EC 4.2.1.59). Catalysed by 3-hydroxyacyl-[acyl-carrier protein] dehydratase / trans-2-decenoyl-[acyl-carrier protein] isomerase: B479_17790; 3-hydroxyacyl-[acyl-carrier-protein] dehydratase: fabZ (B479_06065).
(4) But-2-enoyl-[acyl-carrier protein] <=> Butyryl-[acp]. Butyryl-[acp] + NAD+ <=> But-2-enoyl-[acyl-carrier protein] + NADH + H+ (R04429, EC 1.3.1.9). Catalysed by enoyl-[acyl-carrier protein] reductase / trans-2-enoyl-CoA reductase (NAD+): B479_22445.
(5) Butyryl-[acp] + Malonyl-[acyl-carrier protein] => 3-Oxohexanoyl-[acp]. Butyryl-[acp] + Malonyl-[acyl-carrier protein] <=> 3-Oxohexanoyl-[acp] + CO2 + Acyl-carrier protein (R04952, EC 2.3.1.179, 2.3.1.41). Catalysed by 3-oxoacyl-[acyl-carrier-protein] synthase I: B479_17795; 3-oxoacyl-[acyl-carrier-protein] synthase II: B479_12050, B479_12045, B479_07490.
(6) 3-Oxohexanoyl-[acp] <=> (3R)-3-Hydroxyhexanoyl-[acyl-carrier protein]. (3R)-3-Hydroxyhexanoyl-[acyl-carrier protein] + NADP+ <=> 3-Oxohexanoyl-[acp] + NADPH + H+ (R04953, EC 1.1.1.100). Catalysed by 3-oxoacyl-[acyl-carrier protein] reductase: fabG, B479_12060.
(7) (3R)-3-Hydroxyhexanoyl-[acyl-carrier protein] <=> trans-Hex-2-enoyl-[acp]. (3R)-3-Hydroxyhexanoyl-[acyl-carrier protein] <=> trans-Hex-2-enoyl-[acp] + H2O (R04954, EC 4.2.1.59). Catalysed by 3-hydroxyacyl-[acyl-carrier protein] dehydratase / trans-2-decenoyl-[acyl-carrier protein] isomerase: B479_17790; 3-hydroxyacyl-[acyl-carrier-protein] dehydratase: fabZ.
(8) trans-Hex-2-enoyl-[acp] <=> Hexanoyl-[acp]. Hexanoyl-[acp] + NAD+ <=> trans-Hex-2-enoyl-[acp] + NADH + H+ (R04955, EC 1.3.1.9). Catalysed by enoyl-[acyl-carrier protein] reductase / trans-2-enoyl-CoA reductase (NAD+): B479_22445.
(9) Hexanoyl-[acp] + Malonyl-[acyl-carrier protein] => 3-Oxooctanoyl-[acp]. Hexanoyl-[acp] + Malonyl-[acyl-carrier protein] <=> 3-Oxooctanoyl-[acp] + CO2 + Acyl-carrier protein (R04957, EC 2.3.1.179, 2.3.1.41). Catalysed by 3-oxoacyl-[acyl-carrier-protein] synthase I: B479_17795; 3-oxoacyl-[acyl-carrier-protein] synthase II: B479_12050, B479_12045, B479_07490.
(10) 3-Oxooctanoyl-[acp] <=> (3R)-3-Hydroxyoctanoyl-[acyl-carrier protein]. (3R)-3-Hydroxyoctanoyl-[acyl-carrier protein] + NADP+ <=> 3-Oxooctanoyl-[acp] + NADPH + H+ (R04536, EC 1.1.1.100). Catalysed by 3-oxoacyl-[acyl-carrier protein] reductase: fabG, B479_12060.
(11) (3R)-3-Hydroxyoctanoyl-[acyl-carrier protein] <=> trans-Oct-2-enoyl-[acp]. (3R)-3-Hydroxyoctanoyl-[acyl-carrier protein] <=> trans-Oct-2-enoyl-[acp] + H2O (R04537, EC 4.2.1.59). Catalysed by 3-hydroxyacyl-[acyl-carrier protein] dehydratase / trans-2-decenoyl-[acyl-carrier protein] isomerase: B479_17790; 3-hydroxyacyl-[acyl-carrier-protein] dehydratase: fabZ.
(12) trans-Oct-2-enoyl-[acp] <=> Octanoyl-[acp]. Octanoyl-[acp] + NAD+ <=> trans-Oct-2-enoyl-[acp] + NADH + H+ (R04958, EC 1.3.1.9). Catalysed by enoyl-[acyl-carrier protein] reductase / trans-2-enoyl-CoA reductase (NAD+): B479_22445.
(13) Octanoyl-[acp] + Malonyl-[acyl-carrier protein] => 3-Oxodecanoyl-[acp]. Octanoyl-[acp] + Malonyl-[acyl-carrier protein] <=> 3-Oxodecanoyl-[acp] + CO2 + Acyl-carrier protein (R04960, EC 2.3.1.179, 2.3.1.41). Catalysed by 3-oxoacyl-[acyl-carrier-protein] synthase I: B479_17795; 3-oxoacyl-[acyl-carrier-protein] synthase II: B479_12050, B479_12045, B479_07490.
(14) 3-Oxodecanoyl-[acp] <=> (3R)-3-Hydroxydecanoyl-[acyl-carrier protein]. (3R)-3-Hydroxydecanoyl-[acyl-carrier protein] + NADP+ <=> 3-Oxodecanoyl-[acp] + NADPH (R04534, EC 1.1.1.100). Catalysed by 3-oxoacyl-[acyl-carrier protein] reductase: fabG, B479_12060.
(15) (3R)-3-Hydroxydecanoyl-[acyl-carrier protein] <=> trans-Dec-2-enoyl-[acp]. (3R)-3-Hydroxydecanoyl-[acyl-carrier protein] <=> trans-Dec-2-enoyl-[acp] + H2O (R04535, EC 4.2.1.59). Catalysed by 3-hydroxyacyl-[acyl-carrier protein] dehydratase / trans-2-decenoyl-[acyl-carrier protein] isomerase: B479_17790; 3-hydroxyacyl-[acyl-carrier-protein] dehydratase: fabZ.
(16) trans-Dec-2-enoyl-[acp] <=> Decanoyl-[acp]. Decanoyl-[acp] + NAD+ <=> trans-Dec-2-enoyl-[acp] + NADH + H+ (R04961, EC 1.3.1.9). Catalysed by enoyl-[acyl-carrier protein] reductase / trans-2-enoyl-CoA reductase (NAD+): B479_22445.
(17) Decanoyl-[acp] + Malonyl-[acyl-carrier protein] => 3-Oxododecanoyl-[acp]. Decanoyl-[acp] + Malonyl-[acyl-carrier protein] <=> 3-Oxododecanoyl-[acp] + CO2 + Acyl-carrier protein (R04963, EC 2.3.1.179, 2.3.1.41). Catalysed by 3-oxoacyl-[acyl-carrier-protein] synthase I: B479_17795; 3-oxoacyl-[acyl-carrier-protein] synthase II: B479_12050, B479_12045, B479_07490.
(18) 3-Oxododecanoyl-[acp] <=> (3R)-3-Hydroxydodecanoyl-[acyl-carrier protein]. (3R)-3-Hydroxydodecanoyl-[acyl-carrier protein] + NADP+ <=> 3-Oxododecanoyl-[acp] + NADPH + H+ (R04964, EC 1.1.1.100). Catalysed by 3-oxoacyl-[acyl-carrier protein] reductase: fabG, B479_12060.
(19) (3R)-3-Hydroxydodecanoyl-[acyl-carrier protein] <=> trans-Dodec-2-enoyl-[acp]. (3R)-3-Hydroxydodecanoyl-[acyl-carrier protein] <=> trans-Dodec-2-enoyl-[acp] + H2O (R04965, EC 4.2.1.59). Catalysed by 3-hydroxyacyl-[acyl-carrier protein] dehydratase / trans-2-decenoyl-[acyl-carrier protein] isomerase: B479_17790; 3-hydroxyacyl-[acyl-carrier-protein] dehydratase: fabZ.
(20) trans-Dodec-2-enoyl-[acp] <=> Dodecanoyl-[acyl-carrier protein]. Dodecanoyl-[acyl-carrier protein] + NAD+ <=> trans-Dodec-2-enoyl-[acp] + NADH + H+ (R04724, EC 1.3.1.9). Catalysed by enoyl-[acyl-carrier protein] reductase / trans-2-enoyl-CoA reductase (NAD+): B479_22445.
(21) Dodecanoyl-[acyl-carrier protein] + Malonyl-[acyl-carrier protein] => 3-Oxotetradecanoyl-[acp]. Dodecanoyl-[acyl-carrier protein] + Malonyl-[acyl-carrier protein] <=> 3-Oxotetradecanoyl-[acp] + CO2 + Acyl-carrier protein (R04726, EC 2.3.1.179, 2.3.1.41). Catalysed by 3-oxoacyl-[acyl-carrier-protein] synthase I: B479_17795; 3-oxoacyl-[acyl-carrier-protein] synthase II: B479_12050, B479_12045, B479_07490.
(22) 3-Oxotetradecanoyl-[acp] <=> (3R)-3-Hydroxytetradecanoyl-[acyl-carrier protein]. (3R)-3-Hydroxytetradecanoyl-[acyl-carrier protein] + NADP+ <=> 3-Oxotetradecanoyl-[acp] + NADPH + H+ (R04566, EC 1.1.1.100). Catalysed by 3-oxoacyl-[acyl-carrier protein] reductase: fabG, B479_12060.
(23) (3R)-3-Hydroxytetradecanoyl-[acyl-carrier protein] <=> trans-Tetradec-2-enoyl-[acp]. (3R)-3-Hydroxytetradecanoyl-[acyl-carrier protein] <=> trans-Tetradec-2-enoyl-[acp] + H2O (R04568, EC 4.2.1.59). Catalysed by 3-hydroxyacyl-[acyl-carrier protein] dehydratase / trans-2-decenoyl-[acyl-carrier protein] isomerase: B479_17790; 3-hydroxyacyl-[acyl-carrier-protein] dehydratase: fabZ.
(24) trans-Tetradec-2-enoyl-[acp] <=> Tetradecanoyl-[acp]. Tetradecanoyl-[acp] + NAD+ <=> trans-Tetradec-2-enoyl-[acp] + NADH + H+ (R04966, EC 1.3.1.9). Catalysed by enoyl-[acyl-carrier protein] reductase / trans-2-enoyl-CoA reductase (NAD+): B479_22445.
(25) Tetradecanoyl-[acp] + Malonyl-[acyl-carrier protein] => 3-Oxohexadecanoyl-[acp]. Tetradecanoyl-[acp] + Malonyl-[acyl-carrier protein] <=> 3-Oxohexadecanoyl-[acp] + CO2 + Acyl-carrier protein (R04968, EC 2.3.1.179, 2.3.1.41). Catalysed by 3-oxoacyl-[acyl-carrier-protein] synthase I: B479_17795; 3-oxoacyl-[acyl-carrier-protein] synthase II: B479_12050, B479_12045, B479_07490.
(26) 3-Oxohexadecanoyl-[acp] <=> (3R)-3-Hydroxypalmitoyl-[acyl-carrier protein]. (3R)-3-Hydroxypalmitoyl-[acyl-carrier protein] + NADP+ <=> 3-Oxohexadecanoyl-[acp] + NADPH + H+ (R04543, EC 1.1.1.100). Catalysed by 3-oxoacyl-[acyl-carrier protein] reductase: fabG, B479_12060.
(27) (3R)-3-Hydroxypalmitoyl-[acyl-carrier protein] <=> trans-Hexadec-2-enoyl-[acp]. (3R)-3-Hydroxypalmitoyl-[acyl-carrier protein] <=> trans-Hexadec-2-enoyl-[acp] + H2O (R04544, EC 4.2.1.59). Catalysed by 3-hydroxyacyl-[acyl-carrier protein] dehydratase / trans-2-decenoyl-[acyl-carrier protein] isomerase: B479_17790; 3-hydroxyacyl-[acyl-carrier-protein] dehydratase: fabZ.
(28) trans-Hexadec-2-enoyl-[acp] <=> Hexadecanoyl-[acp]. Hexadecanoyl-[acp] + NAD+ <=> trans-Hexadec-2-enoyl-[acp] + NADH + H+ (R04969, EC 1.3.1.9). Catalysed by enoyl-[acyl-carrier protein] reductase / trans-2-enoyl-CoA reductase (NAD+): B479_22445.

Reaction sequence 2 (genes listed for only part of it)
(1) Acetyl-CoA <=> Malonyl-CoA. ATP + Acetyl-CoA + HCO3- <=> ADP + Orthophosphate + Malonyl-CoA (R00742, EC 6.4.1.2). Catalysed by acetyl-CoA carboxylase, biotin carboxylase subunit: B479_03300; acetyl-CoA carboxylase carboxyl transferase subunit alpha: B479_06090; acetyl-CoA carboxylase carboxyl transferase subunit beta: B479_07655; acetyl-CoA carboxylase biotin carboxyl carrier protein: B479_03305.
(2) Malonyl-CoA => Malonyl-[acyl-carrier protein]. Malonyl-CoA + Acyl-carrier protein <=> CoA + Malonyl-[acyl-carrier protein] (R01626, EC 2.3.1.39). Catalysed by [acyl-carrier-protein] S-malonyltransferase: B479_07475.
(3) From the substrate of step 1: Acetyl-CoA => Acetyl-[acyl-carrier protein]. Reaction R01624. No gene is listed for this step.
(4) Acetyl-[acyl-carrier protein] + Malonyl-[acyl-carrier protein] => Acetoacetyl-[acp]. Reaction R04355 (B479_17795, B479_12050, B479_12045, B479_07490), as in step 1 of reaction sequence 1.
  Alternative to steps 3-4: Acetyl-CoA + Malonyl-[acyl-carrier protein] => Acetoacetyl-[acp]. Acetyl-CoA + Malonyl-[acyl-carrier protein] <=> Acetoacetyl-[acp] + CoA + CO2 (R10707, EC 2.3.1.180). Catalysed by 3-oxoacyl-[acyl-carrier-protein] synthase III: B479_18755.

Further reactions
  Hexadecanoic acid => Palmitoyl-CoA. ATP + Hexadecanoic acid + CoA <=> AMP + Palmitoyl-CoA + Diphosphate (R01280, EC 6.2.1.3). Catalysed by long-chain-fatty-acid---CoA ligase: B479_19345, B479_19350.
  Acyl-[acyl-carrier protein] + Malonyl-[acyl-carrier protein] => 3-Oxoacyl-[acyl-carrier protein]. Acyl-[acyl-carrier protein] + Malonyl-[acyl-carrier protein] <=> 3-Oxoacyl-[acyl-carrier protein] + CO2 + Acyl-carrier protein (R02768, EC 2.3.1.179, 2.3.1.41). Catalysed by 3-oxoacyl-[acyl-carrier-protein] synthase I: B479_17795; 3-oxoacyl-[acyl-carrier-protein] synthase II: B479_12050, B479_12045, B479_07490.
  3-Oxoacyl-[acyl-carrier protein] <=> (3R)-3-Hydroxyacyl-[acyl-carrier protein]. (3R)-3-Hydroxyacyl-[acyl-carrier protein] + NADP+ <=> 3-Oxoacyl-[acyl-carrier protein] + NADPH + H+ (R02767, EC 1.1.1.100). Catalysed by 3-oxoacyl-[acyl-carrier protein] reductase: fabG, B479_12060.
  (3R)-3-Hydroxyacyl-[acyl-carrier protein] <=> trans-2,3-Dehydroacyl-[acyl-carrier protein]. (3R)-3-Hydroxyacyl-[acyl-carrier protein] <=> trans-2,3-Dehydroacyl-[acyl-carrier protein] + H2O (R10208, EC 4.2.1.59). Catalysed by 3-hydroxyacyl-[acyl-carrier protein] dehydratase / trans-2-decenoyl-[acyl-carrier protein] isomerase: B479_17790; 3-hydroxyacyl-[acyl-carrier-protein] dehydratase: fabZ.
  trans-2,3-Dehydroacyl-[acyl-carrier protein] <=> Acyl-[acyl-carrier protein]. Acyl-[acyl-carrier protein] + NAD+ <=> trans-2,3-Dehydroacyl-[acyl-carrier protein] + NADH + H+ (R01403, EC 1.3.1.9). Catalysed by enoyl-[acyl-carrier protein] reductase / trans-2-enoyl-CoA reductase (NAD+): B479_22445.
  Hexadecanoyl-[acp] + Malonyl-[acyl-carrier protein] => 3-Oxostearoyl-[acp]. Hexadecanoyl-[acp] + Malonyl-[acyl-carrier protein] <=> 3-Oxostearoyl-[acp] + Acyl-carrier protein + CO2 (R07762, EC 2.3.1.179, 2.3.1.41). Catalysed by 3-oxoacyl-[acyl-carrier-protein] synthase I: B479_17795; 3-oxoacyl-[acyl-carrier-protein] synthase II: B479_12050, B479_12045, B479_07490.
  3-Oxostearoyl-[acp] <=> (3R)-3-Hydroxyoctadecanoyl-[acyl-carrier protein]. 3-Oxostearoyl-[acp] + NADPH + H+ <=> (3R)-3-Hydroxyoctadecanoyl-[acyl-carrier protein] + NADP+ (R07763, EC 1.1.1.100). Catalysed by 3-oxoacyl-[acyl-carrier protein] reductase: fabG, B479_12060.
  (3R)-3-Hydroxyoctadecanoyl-[acyl-carrier protein] <=> (2E)-Octadecenoyl-[acp]. (3R)-3-Hydroxyoctadecanoyl-[acyl-carrier protein] <=> (2E)-Octadecenoyl-[acp] + H2O (R07764, EC 2.3.1.-, 4.2.1.-). Catalysed by 3-hydroxyacyl-[acyl-carrier-protein] dehydratase: fabZ.
  trans-Dec-2-enoyl-[acp] <=> cis-Dec-3-enoyl-[acp] (R07639, EC 5.3.3.14). Catalysed by 3-hydroxyacyl-[acyl-carrier protein] dehydratase / trans-2-decenoyl-[acyl-carrier protein] isomerase: B479_17790.
  Long-chain fatty acid => Long-chain acyl-CoA. ATP + Long-chain fatty acid + CoA <=> AMP + Diphosphate + Long-chain acyl-CoA (R00390, EC 6.2.1.3). Catalysed by long-chain-fatty-acid---CoA ligase: B479_19345, B479_19350.

Compounds on the reference map, across all species
Acetyl-CoA; Malonyl-CoA; Palmitoyl-CoA; Acyl-[acyl-carrier protein]; Acyl-carrier protein; Hexadecanoic acid; Malonate; Long-chain fatty acid; 3-Oxoacyl-[acyl-carrier protein]; trans-2,3-Dehydroacyl-[acyl-carrier protein]; (9Z)-Octadecenoic acid; Oleoyl-[acyl-carrier protein]; Malonyl-[acyl-carrier protein]; (3R)-3-Hydroxyacyl-[acyl-carrier protein]; Octadecanoic acid; Decanoic acid; Dodecanoic acid; Long-chain acyl-CoA; Acetyl-[acyl-carrier protein]; Octadecanoyl-[acyl-carrier protein]; cis-Dec-3-enoyl-[acp]; But-2-enoyl-[acyl-carrier protein]; (3R)-3-Hydroxybutanoyl-[acyl-carrier protein]; (3R)-3-Hydroxydecanoyl-[acyl-carrier protein]; (3R)-3-Hydroxyoctanoyl-[acyl-carrier protein]; (3R)-3-Hydroxypalmitoyl-[acyl-carrier protein]; (3R)-3-Hydroxytetradecanoyl-[acyl-carrier protein]; Dodecanoyl-[acyl-carrier protein]; Acetoacetyl-[acp]; Butyryl-[acp]; 3-Oxohexanoyl-[acp]; (3R)-3-Hydroxyhexanoyl-[acyl-carrier protein]; trans-Hex-2-enoyl-[acp]; Hexanoyl-[acp]; 3-Oxooctanoyl-[acp]; trans-Oct-2-enoyl-[acp]; Octanoyl-[acp]; 3-Oxodecanoyl-[acp]; trans-Dec-2-enoyl-[acp]; Decanoyl-[acp]; 3-Oxododecanoyl-[acp]; (3R)-3-Hydroxydodecanoyl-[acyl-carrier protein]; trans-Dodec-2-enoyl-[acp]; 3-Oxotetradecanoyl-[acp]; trans-Tetradec-2-enoyl-[acp]; Tetradecanoyl-[acp]; 3-Oxohexadecanoyl-[acp]; trans-Hexadec-2-enoyl-[acp]; Hexadecanoyl-[acp]; Octanoic acid; Tetradecanoic acid; (9Z)-Hexadecenoic acid; 3-Oxostearoyl-[acp]; (3R)-3-Hydroxyoctadecanoyl-[acyl-carrier protein]; (2E)-Octadecenoyl-[acp]; Hexadecenoyl-[acyl-carrier protein]; Long-chain acyl-[acyl-carrier protein]; n-7 Unsaturated acyl-[acyl-carrier protein]

The pathway described above: Fatty acid biosynthesis - Pseudomonas putida HB3267
KEGG pathway ppuh00061
Class: Metabolism > Lipid metabolism

Modules complete in this genome
  beta-Oxidation, acyl-CoA synthesis (M00086)
  Fatty acid biosynthesis, initiation (M00082)
  Fatty acid biosynthesis, elongation (M00083)

Related pathways
  Citrate cycle (TCA cycle); Fatty acid degradation; beta-Alanine metabolism; Glycerolipid metabolism; Glycerophospholipid metabolism; Pyruvate metabolism; Lipoic acid metabolism
